One subsystem of Generated from BioCyc Pathway/Genome Database (SystemsBioinformatics/pub-data), a genome-scale metabolic model of an organism or community that the file does not name: 5 reactions and 7 genes.
The model file names no subsystems; reactions are grouped by the subsystem or pathway that their identifiers have in BiGG, VMH, KEGG or MetaCyc, so a group may be only a fragment of its pathway.

reaction | equation | compartment | EC | gene rule | PMID
2-(alpha-hydroxyethyl)-TPP:[dihydrolipoyllysine-residue acetyltransferase]-lipoyllysine acetyltransferase | 2-(alpha-hydroxyethyl)thiamine diphosphate + a [pyruvate dehydrogenase E2 protein] N6-lipoyl-L-lysine → a [pyruvate dehydrogenase E2 protein] N6-S-acetyldihydrolipoyl-L-lysine + thiamine diphosphate | CCO-CYTOSOL | - | (BP0993) or (BP1121) | -
Dihydrolipoamide S-acetyltransferase | a [pyruvate dehydrogenase E2 protein] N6-S-acetyldihydrolipoyl-L-lysine + CoA → a [pyruvate dehydrogenase E2 protein] N6-dihydrolipoyl-L-lysine + acetyl-CoA | CCO-CYTOSOL | 2.3.1.12 | BP0994 | -
RXN0-1132 | a [pyruvate dehydrogenase E2 protein] N6-dihydrolipoyl-L-lysine + NAD+ → a [pyruvate dehydrogenase E2 protein] N6-lipoyl-L-lysine + NADH + H+ | CCO-CYTOSOL | 1.8.1.4 | (BP1729) or (BP1126) or (BP0995) or (BP0618) | -
RXN0-1134 | a [pyruvate dehydrogenase E2 protein] N6-lipoyl-L-lysine + pyruvate + H+ → a [pyruvate dehydrogenase E2 protein] N6-S-acetyldihydrolipoyl-L-lysine + CO2 | CCO-CYTOSOL | 1.2.4.1 | (BP1121) or (BP0993) | -
pyruvate:thiamin diphosphate acetaldehydetransferase | thiamine diphosphate + pyruvate + H+ → 2-(alpha-hydroxyethyl)thiamine diphosphate + CO2 | CCO-CYTOSOL | - | (BP0993) or (BP1121) | -

Subsystem: pyruvate decarboxylation to acetyl CoA